# Other types of O-glycan biosynthesis - Rhodococcus sp. JVH1
KEGG pathway rhoj00514
Organism: Rhodococcus sp. JVH1 (Prokaryotes > Bacteria > Actinomycetota > Rhodococcus)
Projected from a reference pathway through KEGG orthologs, so not all of it need apply to this organism.
Only part of this genome's gene assignments is listed here.
Class: Metabolism > Glycan biosynthesis and metabolism

Reactions
  Dolichyl phosphate D-mannose + [Protein]-L-serine <=> Dolichyl phosphate + G13027 (R07620, EC 2.4.1.109). Catalysed by dolichyl-phosphate-mannose-protein mannosyltransferase: JVH1_08025.
